Galactose metabolism in Acidaminococcus intestini (metagenomic species pangenome msp_0221)
Subsystem of Gut microbiome atlas model msp_0221, a genome-scale metabolic model of Acidaminococcus intestini (metagenomic species pangenome msp_0221). It holds 5 reactions.
The model file names no subsystems; reactions are grouped by the subsystem or pathway that their identifiers have in BiGG, VMH, KEGG or MetaCyc, so a group may be only a fragment of its pathway.

1. UDPglucose 4-epimerase (rxn00214), EC 5.1.3.2
   UDP-glucose <-> UDP-galactose  (cytosol)

2. UDP-D-galactopyranose furanomutase (rxn00358), EC 5.4.99.9
   UDP-galactose <-> UDP-D-galacto-1,4-furanose  (cytosol)

3. alpha-D-Glucoside glucohydrolase (rxn00575), EC 3.2.1.20, 3.2.1.26, 3.2.1.48
   H2O + Sucrose -> D-Glucose + D-Fructose  (cytosol)

4. ATP:D-galactose 1-phosphotransferase (rxn00808), EC 2.7.1.6
   ATP + Galactose -> ADP + D-Galactose 1-phosphate  (cytosol)

5. ATP:D-tagatose-6-phosphate 1-phosphotransferase (rxn02314), EC 2.7.1.11, 2.7.1.144, 2.7.1.145, 2.7.1.56
   ATP + D-Tagatose 6-phosphate -> ADP + D-Tagatose 1,6-biphosphate  (cytosol)